AGORA2 Escherichia coli 99 1753: genome-scale metabolic model of Escherichia coli 99 1753 (version 2.01)
AGORA2 reconstructs the metabolism of human-associated microbes: drafts from KBase/ModelSEED refined with the DEMETER pipeline (Heinken et al. 2023, PMID 36658342).

The model has 3581 reactions, 3126 metabolites and 1375 genes. Metabolites by compartment: cytosol 2016, extracellular space 555, periplasm 555.

Subsystems (reactions, genes):
- Transport, periplasmatic: 1141, 0
- Exchange/demand reaction: 575, 118
- Glycerophospholipid metabolism: 205, 77
- Drug metabolism: 184, 5
- Fatty acid synthesis: 132, 13
- Nucleotide interconversion: 86, 71
- Arginine and proline metabolism: 45, 73
- Cell wall biosynthesis: 39, 37
- Reactions with no subsystem: 39, 21
- Glycolysis/gluconeogenesis: 37, 60
- Xenobiotics metabolism: 36, 38
- Pyruvate metabolism: 35, 66
- Phenylalanine metabolism: 33, 36
- Fructose and mannose metabolism: 33, 58
- Valine, leucine, and isoleucine metabolism: 32, 37
- Methionine and cysteine metabolism: 30, 42
- Lipopolysaccharide biosynthesis: 30, 31
- Ubiquinone and other terpenoid-quinone biosynthesis: 29, 19
- Folate metabolism: 29, 32
- Pentose phosphate pathway: 27, 36
- Pentose and glucuronate interconversions: 27, 44
- Starch and sucrose metabolism: 27, 28
- Citric acid cycle: 24, 36
- Flavonoid, isoflavonoid, and polyphenol metabolism: 24, 21
- Pyrimidine synthesis: 23, 22
- Lysine metabolism: 21, 22
- Fatty acid oxidation: 21, 23
- Vitamin B12 metabolism: 21, 16
- Glycine, serine, alanine, and threonine metabolism: 21, 32
- NAD metabolism: 20, 26
- Terpenoid backbone biosynthesis: 20, 17
- Biotin metabolism: 19, 13
- Propanoate metabolism: 18, 32
- Tryptophan metabolism: 18, 27
- Aminosugar metabolism: 18, 30
- Peptide metabolism: 18, 11
- Histidine metabolism: 17, 21
- Pyrimidine catabolism: 16, 18
- Glyoxylate and dicarboxylate metabolism: 16, 37
- Purine catabolism: 16, 21
- Miscellaneous: 16, 29
- Vitamin B6 metabolism: 15, 22
- Vitamin B2 metabolism: 15, 20
- Thiamine metabolism: 15, 22
- Galactose metabolism: 15, 21
- Alanine and aspartate metabolism: 14, 19
- CoA synthesis: 13, 12
- Purine synthesis: 13, 13
- Sphingolipid metabolism: 13, 8
- Glutathione metabolism: 12, 24
- Glutamate metabolism: 12, 22
- Sulfur metabolism: 12, 21
- Inositol phosphate metabolism: 11, 10
- Tyrosine metabolism: 9, 15
- Urea cycle: 9, 19
- Heme synthesis: 9, 11
- Ascorbate and aldarate metabolism: 8, 12
- Butanoate metabolism: 8, 7
- Beta-alanine metabolism: 8, 18
- N-glycan degradation: 8, 9
- Nitrogen metabolism: 7, 6
- Bile acid metabolism: 6, 2
- Plant polysaccharide degradation: 6, 5
- Nucleotide sugar metabolism: 6, 11
- Others: 6, 8
- Methane metabolism: 5, 6
- O-glycan degradation: 5, 3
- Naphthalene degradation: 5, 3
- Unassigned: 5, 9
- Aminobenzoate degradation: 4, 7
- Nucleotide salvage pathway: 4, 6
- Phenylpropanoid biosynthesis: 4, 2
- Cholesterol metabolism: 4, 5
- Squalene and cholesterol synthesis: 4, 7
- Geraniol degradation: 4, 8
- Vitamin A metabolism: 4, 9
- Fluorobenzoate degradation: 3, 1
- Benzoate degradation: 3, 2
- Tetrahydrobiopterin metabolism: 3, 2
- Primary amine metabolism: 3, 4
- Fatty acid biosynthesis: 3, 2
- Taurine and hypotaurine metabolism: 3, 7
- ROS detoxification: 3, 11
- Polycyclic aromatic hydrocarbon degradation: 2, 1
- Zeatin biosynthesis: 2, 2
- Toluene degradation: 2, 3
- Atrazine degradation: 2, 2
- Oxidative phosphorylation: 2, 3
- Steroid metabolism: 2, 4
- Biosynthesis of siderophore group nonribosomal peptides: 2, 4
- Polyketide sugar unit biosynthesis: 2, 2
- Diterpenoid biosynthesis: 2, 1
- tRNA Charging: 2, 3
- Bile acid synthesis: 2, 7
- Histone phosphorylation: 2, 5
- Limonene and pinene degradation: 2, 2
- CoA catabolism: 2, 3
- Isoquinoline alkaloid biosynthesis: 2, 3
- Selenoamino acid metabolism: 2, 5
- Carbon fixation pathways in prokaryotes: 1, 4
- Glycine, serine and threonine metabolism: 1, 1
- Transport, extracellular: 1, 0
- C5-branched dibasic acid metabolism: 1, 2
- Nicotine degradation: 1, 1
- Heparan sulfate degradation: 1, 2
- Glycosphingolipid metabolism: 1, 2
- Arachidonic acid metabolism: 1, 2
- D-Arginine and D-ornithine metabolism: 1, 2
- Cyanoamino acid metabolism: 1, 2
- Lipoate metabolism: 1, 1
- Carbon fixation in photosynthetic organisms: 1, 1